beta-Alanine metabolism - Helicobacter pylori Aklavik117
KEGG pathway hpya00410
Organism: Helicobacter pylori Aklavik117 (Prokaryotes > Bacteria > Campylobacterota > Helicobacter)
Projected from a reference pathway through KEGG orthologs, so not all of it need apply to this organism.
Class: Metabolism > Metabolism of other amino acids

Reactions:
* beta-Alanine => Pantothenate. ATP + (R)-Pantoate + beta-Alanine <=> AMP + Diphosphate + Pantothenate (R02473, EC 6.3.2.1). Catalysed by pantoate--beta-alanine ligase: panC (HPAKL117_00030).
* L-Aspartate => beta-Alanine. L-Aspartate <=> beta-Alanine + CO2 (R00489, EC 4.1.1.11). Catalysed by aspartate 1-decarboxylase: HPAKL117_00150.
